One subsystem of NceranaeBRL01 (maureencarey/paradigm), a genome-scale metabolic model of an organism or community that the file does not name: 17 reactions and 1 gene.
The model file names no subsystems; reactions are grouped by the subsystem or pathway that their identifiers have in BiGG, VMH, KEGG or MetaCyc, so a group may be only a fragment of its pathway.

1. Acetyl-CoA acyltransferase (hexadecanoyl-CoA), (r)
   3-Oxooctadecanoyl-CoA + CoA -> Acetyl-CoA + Palmitoyl-CoA (n-C16:0CoA)  (cytosol)
   Genes: NCER_101355-t26_1-p1

2. Acetyl-CoA C-acyltransferase (butanoyl-CoA) (r), EC 2.3.1.16, 2.3.1.9
   Acetyl-CoA + Butanoyl-CoA -> 3-Oxohexanoyl-CoA + CoA  (cytosol)
   Genes: NCER_101355-t26_1-p1

3. 3-hydroxyacyl-CoA dehydrogenase (3-oxohexanoyl-CoA), EC 1.1.1.35, 1.1.1.211
   3-Oxohexanoyl-CoA + H+ + NADH -> (S)-3-Hydroxyhexanoyl-CoA + NAD+  (cytosol)

4. 3-hydroxyacyl-CoA dehydrogenase (3-oxohexanoyl-CoA), EC 1.1.1.35, 1.1.1.211
   (S)-3-Hydroxyhexanoyl-CoA + NAD+ -> 3-Oxohexanoyl-CoA + H+ + NADH  (cytosol)

5. Acetyl-CoA C-acyltransferase (hexanoyl-CoA) (r), EC 2.3.1.9
   Acetyl-CoA + Hexanoyl-CoA (n-C6:0CoA) -> 3-Oxooctanoyl-CoA + CoA  (cytosol)
   Genes: NCER_101355-t26_1-p1

6. 3-hydroxyacyl-CoA dehydrogenase (3-oxooctanoyl-CoA), EC 1.1.1.35, 1.1.1.211
   3-Oxooctanoyl-CoA + H+ + NADH -> (S)-3-Hydroxyoctanoyl-CoA + NAD+  (cytosol)

7. 3-hydroxyacyl-CoA dehydrogenase (3-oxooctanoyl-CoA), EC 1.1.1.35, 1.1.1.211
   (S)-3-Hydroxyoctanoyl-CoA + NAD+ -> 3-Oxooctanoyl-CoA + H+ + NADH  (cytosol)

8. Acetyl-CoA C-acetyltransferase, EC 2.3.1.9
   2 Acetyl-CoA -> Acetoacetyl-CoA + CoA  (cytosol)
   Genes: NCER_101355-t26_1-p1

9. 3-ketoacyl-CoA thiolase, EC 2.3.1.9
   Acetoacetyl-CoA + CoA -> 2 Acetyl-CoA  (cytosol)
   Genes: NCER_101355-t26_1-p1

10. Acetyl-CoA C-acyltransferase (octanoyl-CoA) (r), EC 2.3.1.16, 2.3.1.9
   Acetyl-CoA + Octanoyl-CoA (n-C8:0CoA) -> 3-Oxodecanoyl-CoA + CoA  (cytosol)
   Genes: NCER_101355-t26_1-p1

11. 3-hydroxyacyl-CoA dehydrogenase (3-oxodecanoyl-CoA), EC 1.1.1.35, 1.1.1.211
   3-Oxodecanoyl-CoA + H+ + NADH -> (S)-3-Hydroxydecanoyl-CoA + NAD+  (cytosol)

12. Acetyl-CoA C-acyltransferase (decanoyl-CoA) (r), EC 2.3.1.9
   Acetyl-CoA + Decanoyl-CoA (n-C10:0CoA) -> 3-Oxododecanoyl-CoA + CoA  (cytosol)
   Genes: NCER_101355-t26_1-p1

13. 3-hydroxyacyl-CoA dehydrogenase (3-oxododecanoyl-CoA), EC 1.1.1.35, 1.1.1.211
   3-Oxododecanoyl-CoA + H+ + NADH -> (S)-3-Hydroxydodecanoyl-CoA + NAD+  (cytosol)

14. Acetyl-CoA C-acyltransferase (dodecanoyl-CoA) (r), EC 2.3.1.16, 2.3.1.9
   Acetyl-CoA + Dodecanoyl-CoA (n-C12:0CoA) -> 3-Oxotetradecanoyl-CoA + CoA  (cytosol)
   Genes: NCER_101355-t26_1-p1

15. 3-hydroxyacyl-CoA dehydrogenase (3-oxotetradecanoyl-CoA), EC 1.1.1.35, 1.1.1.211
   3-Oxotetradecanoyl-CoA + H+ + NADH -> (S)-3-Hydroxytetradecanoyl-CoA + NAD+  (cytosol)

16. Acetyl-CoA C-acyltransferase (tetradecanoyl-CoA) (r), EC 2.3.1.16, 2.3.1.155, 2.3.1.9
   Acetyl-CoA + Tetradecanoyl-CoA (n-C14:0CoA) -> 3-Oxohexadecanoyl-CoA + CoA  (cytosol)
   Genes: NCER_101355-t26_1-p1

17. 3-hydroxyacyl-CoA dehydrogenase (3-oxohexadecanoyl-CoA), EC 1.1.1.35, 1.1.1.211
   3-Oxohexadecanoyl-CoA + H+ + NADH -> (S)-3-Hydroxyhexadecanoyl-CoA + NAD+  (cytosol)

Subsystem: Membrane Lipid Metabolism